One subsystem of SRR9222289.asm1 (Gibbons-Lab/2021_microbiome_course_data), a genome-scale metabolic model of an organism or community that the file does not name: 3 reactions and 2 genes.
The model file names no subsystems; reactions are grouped by the subsystem or pathway that their identifiers have in BiGG, VMH, KEGG or MetaCyc, so a group may be only a fragment of its pathway.

- D-Glucose 6-phosphate => 1D-myo-Inositol 1-phosphate in the cytosol. Myo Inositol 1 phosphate synthase (EC 5.5.1.4), encoded by k141_27_74.
- D-Glucose 6-phosphate <=> 1D-myo-Inositol 3-phosphate in the cytosol. 1D-myo-inositol-3-phosphate lyase (isomerizing) (EC 5.5.1.4), encoded by k141_27_74.
- H2O + 1D-myo-Inositol 3-phosphate => Myo-Inositol + Phosphate in the cytosol. 1D-myo-Inositol 3-phosphate phosphohydrolase (EC 3.1.3.25), encoded by k141_53_66.

Genes: k141_27_74, k141_53_66

Subsystem: Inositol phosphate metabolism